Aggregatibacter aphrophilus NJ8700 (cgj-tang/MAMBO_MCMC_run): Lipopolysaccharide biosynthesis
Organism: Aggregatibacter aphrophilus NJ8700
4 reactions and 3 genes.
The model file names no subsystems; reactions are grouped by the subsystem or pathway that their identifiers have in BiGG, VMH, KEGG or MetaCyc, so a group may be only a fragment of its pathway.

1. 3-deoxy-D-manno-octulosonic acid transferase, EC 2.4.99.13
   CMP-3-deoxy-D-manno-octulosonate + KDO-lipid IV(A) <=> CMP + H+ + KDO(2)-lipid IV(A)  (cytosol)
   Genes: g.2675.peg.1503 [g146]

2. 3-deoxy-D-manno-octulosonic-acid 8-phosphate synthease, reversible, EC 2.5.1.55
   D-Arabinose 5-phosphate + H2O + Phosphoenolpyruvate <=> 3-Deoxy-D-manno-octulosonate 8-phosphate + phosphate  (cytosol)
   Genes: g.2675.peg.2175 [g378]

3. sedoheptulose 7-phosphate isomerase (reversible), EC 5.3.1.-
   Sedoheptulose 7-phosphate <=> D-Glycero-D-manno-heptose 7-phosphate  (cytosol)
   Genes: Unknown [g14]

4. dTDP-4-dehydrorhamnose reductase, reversible, EC 1.1.1.133
   dTDP-4-dehydro-6-deoxy-L-mannose(2-) + H+ + NADPH <=> dTDP-L-rhamnose + NADP+  (cytosol)
   Genes: Unknown [g14]